Phospholipid Biosynthesis CL(16:1(9Z)/16:0/19:0cycw7/16:1(9Z)) (SMP0121833, PW123141)

Organism: Pseudomonas aeruginosa
Category: Metabolic
Propagated by homology from PW001508

Summary:
Phospholipids are membrane components in P. aeruginosa. All phospholipids contain sn-glycerol-3-phosphate esterified with fatty acids at the sn-1 and sn-2 positions. The reaction starts from a glycerone phosphate (dihydroxyacetone phosphate) produced in glycolysis. The glycerone phosphate is transformed into an sn-glycerol 3-phosphate (glycerol 3 phosphate) by NADPH-driven glycerol-3-phosphate dehydrogenase. sn-Glycerol 3-phosphate is transformed to a 1-acyl-sn-glycerol 3-phosphate (lysophosphatidic acid). This can be achieved by an sn-glycerol-3-phosphate acyltransferase that interacts either with a long-chain acyl-CoA or with an acyl-[acp]. The 1-acyl-sn-glycerol 3-phosphate is transformed into a 1,2-diacyl-sn-glycerol 3-phosphate (phosphatidic acid) through a 1-acylglycerol-3-phosphate O-acyltransferase. This compound is then converted into a CPD-diacylglycerol through a CTP phosphatidate cytididyltransferase. CPD-diacylglycerol can be transformed either into an L-1-phosphatidylserine or an L-1-phosphatidylglycerol-phosphate through a phosphatidylserine synthase or a phosphatidylglycerophosphate synthase, respectively. The L-1-phosphatidylserine transforms into L-1-phosphatidylethanolamine through a phosphatidylserine decarboxylase. On the other hand, L-1-phosphatidylglycerol-phosphate gets transformed into an L-1-phosphatidyl-glycerol through a phosphatidylglycerophosphatase. These 2 products combine to produce a cardiolipin and an ethanolamine. The L-1 phosphatidyl-glycerol can also interact with cardiolipin synthase resulting in a glycerol and a cardiolipin.

Proteins:
Cardiolipin synthase A (clsA, B7V5T6); acyl-[acp]; Phosphatidylserine decarboxylase proenzyme (psd, A6VD70); Glycerol-3-phosphate acyltransferase (plsB, B7V2U0)

Metabolites:
CDP-DG(16:1(9Z)/16:0); CDP-DG(19:0cycw7/16:1(9Z)); CL(16:1(9Z)/16:0/19:0cycw7/16:1(9Z)); Carbon dioxide; Coenzyme A; Cytidine monophosphate; Cytidine triphosphate; Dihydroxyacetone phosphate; Ethanolamine; Glycerol; Glycerol 3-phosphate; Hydrogen Ion; L-Serine; LPA(16:1(9Z)/0:0); NADP; NADPH; PA(16:1(9Z)/16:0); PE(16:1(9Z)/16:0); PG(16:1(9Z)/16:0); PG(19:0cycw7/16:1(9Z)); PGP(19:0cycw7/16:1(9Z)); PS(16:1(9Z)/16:0); Palmitoleyl-CoA; Palmityl-CoA; Phosphate; Pyrophosphate; Water; a holo-[acyl-carrier protein]

Reactions and transport:
1. Dihydroxyacetone phosphate + Hydrogen Ion + NADPH => NADP + Glycerol 3-phosphate; catalysed by glycerol-3-phosphate dehydrogenase (aerobic); EC 1.1.1.94
2. Palmitoleyl-CoA + Glycerol 3-phosphate => Coenzyme A + LPA(16:1(9Z)/0:0); catalysed by Glycerol-3-phosphate acyltransferase (plsB)
3. LPA(16:1(9Z)/0:0) + Palmityl-CoA => Coenzyme A + PA(16:1(9Z)/16:0)
4. Cytidine triphosphate + Hydrogen Ion + PA(16:1(9Z)/16:0) => CDP-DG(16:1(9Z)/16:0) + Pyrophosphate
5. L-Serine + CDP-DG(16:1(9Z)/16:0) => Cytidine monophosphate + Hydrogen Ion + PS(16:1(9Z)/16:0)
6. Hydrogen Ion + PS(16:1(9Z)/16:0) => PE(16:1(9Z)/16:0) + Carbon dioxide; catalysed by Phosphatidylserine decarboxylase proenzyme (psd)
7. LPA(16:1(9Z)/0:0) + acyl-[acp] => a holo-[acyl-carrier protein] + PA(16:1(9Z)/16:0); EC 2.3.1.51
8. acyl-[acp] + Glycerol 3-phosphate => a holo-[acyl-carrier protein] + LPA(16:1(9Z)/0:0); catalysed by Glycerol-3-phosphate acyltransferase (plsB); EC 2.3.1.15
9. CDP-DG(19:0cycw7/16:1(9Z)) + Glycerol 3-phosphate => Cytidine monophosphate + Hydrogen Ion + PGP(19:0cycw7/16:1(9Z)); EC 2.7.8.5
10. Water + PGP(19:0cycw7/16:1(9Z)) => PG(19:0cycw7/16:1(9Z)) + Phosphate; catalysed by phosphatidylglycerophosphatase
11. PG(16:1(9Z)/16:0) + PG(19:0cycw7/16:1(9Z)) => Glycerol + CL(16:1(9Z)/16:0/19:0cycw7/16:1(9Z)); catalysed by cardiolipin synthase (clsA); EC 2.7.8.-
12. PE(16:1(9Z)/16:0) + PG(19:0cycw7/16:1(9Z)) => Ethanolamine + CL(16:1(9Z)/16:0/19:0cycw7/16:1(9Z))

Linked pathways:
Glycolysis and Pyruvate Dehydrogenase (SMP0000807) via Dihydroxyacetone phosphate